Valine, leucine and isoleucine biosynthesis in an organism or community that the file does not name
Subsystem of Automatically generated from KEGG database (eljungqvist/eciGEL), a genome-scale metabolic model of an organism or community that the file does not name. It holds 23 reactions and 8 genes.

1. L-Isoleucine:NAD+ oxidoreductase(deaminating), EC 1.4.1.9
   H2O + NAD+ + L-Isoleucine -> NADH + Ammonia + 2 H+ + (S)-3-Methyl-2-oxopentanoic acid  (cytosol)
   Genes: IB49_03695
   Note: Included by getKEGGModelForOrganism (using HMMs)

2. 2-Oxo-4-methyl-3-carboxypentanoate decarboxylation
   H+ + (2S)-2-Isopropyl-3-oxosuccinate -> CO2 + 4-Methyl-2-oxopentanoate  (cytosol)

3. 2-Isopropylmalate hydro-lyase, EC 4.2.1.33
   alpha-Isopropylmalate -> H2O + 2-Isopropylmaleate  (cytosol)
   Genes: IB49_05160
   Note: Included by getKEGGModelForOrganism (using HMMs)

4. 2-Isopropylmalate hydro-lyase (reversible), EC 4.2.1.33
   H2O + 2-Isopropylmaleate -> alpha-Isopropylmalate  (cytosol)
   Genes: IB49_05160
   Note: Included by getKEGGModelForOrganism (using HMMs)

5. 2-Isopropylmalate hydro-lyase, EC 4.2.1.33
   alpha-Isopropylmalate -> H2O + 2-Isopropylmaleate  (cytosol)
   Genes: IB49_05155
   Note: Included by getKEGGModelForOrganism (using HMMs)

6. 2-Isopropylmalate hydro-lyase (reversible), EC 4.2.1.33
   H2O + 2-Isopropylmaleate -> alpha-Isopropylmalate  (cytosol)
   Genes: IB49_05155
   Note: Included by getKEGGModelForOrganism (using HMMs)

7. 3-Isopropylmalate hydro-lyase (reversible), EC 4.2.1.33
   H2O + 2-Isopropylmaleate -> (2R,3S)-3-Isopropylmalate  (cytosol)
   Genes: IB49_05160
   Note: Included by getKEGGModelForOrganism (using HMMs)

8. 3-Isopropylmalate hydro-lyase, EC 4.2.1.33
   (2R,3S)-3-Isopropylmalate -> H2O + 2-Isopropylmaleate  (cytosol)
   Genes: IB49_05160
   Note: Included by getKEGGModelForOrganism (using HMMs)

9. 3-Isopropylmalate hydro-lyase (reversible), EC 4.2.1.33
   H2O + 2-Isopropylmaleate -> (2R,3S)-3-Isopropylmalate  (cytosol)
   Genes: IB49_05155
   Note: Included by getKEGGModelForOrganism (using HMMs)

10. 3-Isopropylmalate hydro-lyase, EC 4.2.1.33
   (2R,3S)-3-Isopropylmalate -> H2O + 2-Isopropylmaleate  (cytosol)
   Genes: IB49_05155
   Note: Included by getKEGGModelForOrganism (using HMMs)

11. (2R,3S)-3-isopropylmalate:NAD+ oxidoreductase, EC 1.1.1.85
   NAD+ + (2R,3S)-3-Isopropylmalate -> NADH + H+ + (2S)-2-Isopropyl-3-oxosuccinate  (cytosol)
   Genes: IB49_05165
   Note: Included by getKEGGModelForOrganism (using HMMs)

12. (2R,3S)-3-isopropylmalate:NAD+ oxidoreductase (reversible), EC 1.1.1.85
   NADH + H+ + (2S)-2-Isopropyl-3-oxosuccinate -> NAD+ + (2R,3S)-3-Isopropylmalate  (cytosol)
   Genes: IB49_05165
   Note: Included by getKEGGModelForOrganism (using HMMs)

13. (R)-2,3-Dihydroxy-3-methylbutanoate:NADP+ oxidoreductase (isomerizing), EC 1.1.1.86
   NADP+ + (R)-2,3-Dihydroxy-3-methylbutanoate -> NADPH + H+ + 3-Hydroxy-3-methyl-2-oxobutanoic acid  (cytosol)
   Genes: IB49_05175
   Note: Included by getKEGGModelForOrganism (using HMMs)

14. (R)-2,3-Dihydroxy-3-methylbutanoate:NADP+ oxidoreductase (isomerizing) (reversible), EC 1.1.1.86
   NADPH + H+ + 3-Hydroxy-3-methyl-2-oxobutanoic acid -> NADP+ + (R)-2,3-Dihydroxy-3-methylbutanoate  (cytosol)
   Genes: IB49_05175
   Note: Included by getKEGGModelForOrganism (using HMMs)

15. (S)-2-Acetolactate methylmutase (reversible), EC 1.1.1.86, 5.4.99.3
   3-Hydroxy-3-methyl-2-oxobutanoic acid -> (S)-2-Acetolactate  (cytosol)
   Genes: IB49_05175
   Note: Included by getKEGGModelForOrganism (using HMMs)

16. (S)-2-Acetolactate methylmutase, EC 1.1.1.86, 5.4.99.3
   (S)-2-Acetolactate -> 3-Hydroxy-3-methyl-2-oxobutanoic acid  (cytosol)
   Genes: IB49_05175
   Note: Included by getKEGGModelForOrganism (using HMMs)

17. (R)-2,3-Dihydroxy-3-methylpentanoate:NADP+ oxidoreductase (isomerizing), EC 1.1.1.86
   NADP+ + (R)-2,3-Dihydroxy-3-methylpentanoate -> NADPH + H+ + (R)-3-Hydroxy-3-methyl-2-oxopentanoate  (cytosol)
   Genes: IB49_05175
   Note: Included by getKEGGModelForOrganism (using HMMs)

18. (R)-2,3-Dihydroxy-3-methylpentanoate:NADP+ oxidoreductase (isomerizing) (reversible), EC 1.1.1.86
   NADPH + H+ + (R)-3-Hydroxy-3-methyl-2-oxopentanoate -> NADP+ + (R)-2,3-Dihydroxy-3-methylpentanoate  (cytosol)
   Genes: IB49_05175
   Note: Included by getKEGGModelForOrganism (using HMMs)

19. (R)-2,3-Dihydroxy-3-methylpentanoate hydro-lyase, EC 4.2.1.9
   (R)-2,3-Dihydroxy-3-methylpentanoate -> H2O + (S)-3-Methyl-2-oxopentanoic acid  (cytosol)
   Genes: IB49_02040
   Note: Included by getKEGGModelForOrganism (using HMMs)

20. (S)-2-Aceto-2-hydroxybutanoate:NADP+ oxidoreductase (isomerizing) (reversible), EC 1.1.1.86, 5.4.99.3
   (R)-3-Hydroxy-3-methyl-2-oxopentanoate -> (S)-2-Aceto-2-hydroxybutanoate  (cytosol)
   Genes: IB49_05175
   Note: Included by getKEGGModelForOrganism (using HMMs)

21. (S)-2-Aceto-2-hydroxybutanoate:NADP+ oxidoreductase (isomerizing), EC 1.1.1.86, 5.4.99.3
   (S)-2-Aceto-2-hydroxybutanoate -> (R)-3-Hydroxy-3-methyl-2-oxopentanoate  (cytosol)
   Genes: IB49_05175
   Note: Included by getKEGGModelForOrganism (using HMMs)

22. pyruvate:2-oxobutanoate acetaldehydetransferase (decarboxylating) (reversible), EC 2.2.1.6
   CO2 + (S)-2-Aceto-2-hydroxybutanoate -> Pyruvate + H+ + 2-Oxobutanoate  (cytosol)
   Genes: IB49_05185 and IB49_05180
   Note: Included by getKEGGModelForOrganism (using HMMs)

23. pyruvate:2-oxobutanoate acetaldehydetransferase (decarboxylating), EC 2.2.1.6
   Pyruvate + H+ + 2-Oxobutanoate -> CO2 + (S)-2-Aceto-2-hydroxybutanoate  (cytosol)
   Genes: IB49_05185 and IB49_05180
   Note: Included by getKEGGModelForOrganism (using HMMs)

Genes: IB49_03695, IB49_05160, IB49_05155, IB49_05165, IB49_05175, IB49_02040, IB49_05185, IB49_05180